Transport [m, mm] in Saccharomyces cerevisiae S288C
Subsystem of RBA model of TFA model of The Consensus Genome-Scale Metabolic Model of Yeast (SchubertP/DeleteriousGenes), a genome-scale metabolic model of Saccharomyces cerevisiae S288C. It holds 14 reactions and 3 genes.

reaction | equation | compartment | EC | gene rule | PMID
CMP transport, mitochondrion-mitochondrial membrane | CMP [mitochondrion] => CMP [mitochondrial membrane] + flux forward coupling for R_tx_cmp_m2mm [cytoplasm] + fwd efficiency tx_cmp_m2mm_enzyme [cytoplasm] | several | - | RIM2 [YBR192W] | -
H+ transport, mitochondrion-mitochondrial membrane | H+ [mitochondrion] => H+ [mitochondrial membrane] + flux forward coupling for R_tx_h_m2mm [cytoplasm] | several | - | - | -
diphosphate transport, mitochondrion-mitochondrial membrane | diphosphate [mitochondrion] => diphosphate [mitochondrial membrane] + flux forward coupling for R_tx_ppi_m2mm [cytoplasm] | several | - | - | -
CMP transport, mitochondrion-mitochondrial membrane (rev) | CMP [mitochondrial membrane] => CMP [mitochondrion] + flux reverse coupling for R_tx_cmp_m2mm [cytoplasm] + rev efficiency tx_cmp_m2mm_enzyme [cytoplasm] | several | - | RIM2 [YBR192W] | -
H+ transport, mitochondrion-mitochondrial membrane (rev) | H+ [mitochondrial membrane] => H+ [mitochondrion] + flux reverse coupling for R_tx_h_m2mm [cytoplasm] | several | - | - | -
diphosphate transport, mitochondrion-mitochondrial membrane (rev) | diphosphate [mitochondrial membrane] => diphosphate [mitochondrion] + flux reverse coupling for R_tx_ppi_m2mm [cytoplasm] | several | - | - | -
phosphate transport, mitochondrion-mitochondrial membrane (iso1) | phosphate [mitochondrion] => phosphate [mitochondrial membrane] + flux forward coupling for R_tx_pi_m2mm [cytoplasm] + fwd efficiency tx_pi_m2mm_iso1_enzyme [cytoplasm] | several | - | PIC2 [YER053C] | -
phosphate transport, mitochondrion-mitochondrial membrane (iso2) | phosphate [mitochondrion] => phosphate [mitochondrial membrane] + flux forward coupling for R_tx_pi_m2mm [cytoplasm] + fwd efficiency tx_pi_m2mm_iso2_enzyme [cytoplasm] | several | - | MIR1 [YJR077C] | -
phosphate transport, mitochondrion-mitochondrial membrane (rev) (iso1) | phosphate [mitochondrial membrane] => phosphate [mitochondrion] + flux reverse coupling for R_tx_pi_m2mm [cytoplasm] + rev efficiency tx_pi_m2mm_iso1_enzyme [cytoplasm] | several | - | PIC2 [YER053C] | -
phosphate transport, mitochondrion-mitochondrial membrane (rev) (iso2) | phosphate [mitochondrial membrane] => phosphate [mitochondrion] + flux reverse coupling for R_tx_pi_m2mm [cytoplasm] + rev efficiency tx_pi_m2mm_iso2_enzyme [cytoplasm] | several | - | MIR1 [YJR077C] | -
CTP transport, mitochondrion-mitochondrial membrane | CTP [mitochondrion] => CTP [mitochondrial membrane] + flux forward coupling for R_tx_ctp_m2mm [cytoplasm] + fwd efficiency tx_ctp_m2mm_enzyme [cytoplasm] | several | - | RIM2 [YBR192W] | -
CTP transport, mitochondrion-mitochondrial membrane (rev) | CTP [mitochondrial membrane] => CTP [mitochondrion] + flux reverse coupling for R_tx_ctp_m2mm [cytoplasm] + rev efficiency tx_ctp_m2mm_enzyme [cytoplasm] | several | - | RIM2 [YBR192W] | -
glycerol 3-phosphate transport, mitochondrion-mitochondrial membrane | glycerol 3-phosphate [mitochondrion] => glycerol 3-phosphate [mitochondrial membrane] + flux forward coupling for R_tx_glyc3p_m2mm [cytoplasm] | several | - | - | -
glycerol 3-phosphate transport, mitochondrion-mitochondrial membrane (rev) | glycerol 3-phosphate [mitochondrial membrane] => glycerol 3-phosphate [mitochondrion] + flux reverse coupling for R_tx_glyc3p_m2mm [cytoplasm] | several | - | - | -

Genes: RIM2, PIC2, MIR1